Model Exported from COBRA Toolbox (emilpaulitz/PCM): porphyrin and chlorophyll metabolism
Organism: an organism or community that the file does not name
61 reactions and 28 genes.

1. coproporphyrinogen III oxidase d0 (CPPGO_h_EXP_1), EC 1.3.3.3
   O2, oxygen + 2 H+, proton + Coproporphyrinogen_III + 0.639149 prot_G00279 => 2 H2O, water + Protoporphyrinogen_IX + 2 CO2, carbon dioxide  (chloroplast)
   Genes: ATAre_2_1G12360

2. Mg-protoporphyrin IX magnesio-lyase d0 (MgPPL_h_EXP_1), EC 6.6.1.1
   H2O, water + Adenosine 5-triphosphate + Magnesium_cation + Protoporphyrin + 643.898 prot_G00338 + 357.426 prot_G01155 + 1190.72 prot_G01309 => Adenosine 5-diphosphate + Orthophosphate + 3 H+, proton + Magnesium_protoporphyrin  (chloroplast)
   Genes: ATAre_2_1G17310 and ATAre_2_4G25940 and ATAre_2_5G21380

3. Mg-protoporphyrin_IX_magnesio-lyase_d0 (reversible) (MgPPL_h_REV_EXP_1), EC 6.6.1.1
   Adenosine 5-diphosphate + Orthophosphate + 3 H+, proton + Magnesium_protoporphyrin + 643.898 prot_G00338 + 357.426 prot_G01155 + 1190.72 prot_G01309 => H2O, water + Adenosine 5-triphosphate + Magnesium_cation + Protoporphyrin  (chloroplast)
   Genes: ATAre_2_1G17310 and ATAre_2_4G25940 and ATAre_2_5G21380

4. Mg-protoporphyrin IX magnesio-lyase d0 (MgPPL_h_EXP_2), EC 6.6.1.1
   H2O, water + Adenosine 5-triphosphate + Magnesium_cation + Protoporphyrin + 64.3898 prot_G00338 + 119.072 prot_G01309 + 35.7361 prot_G01483 => Adenosine 5-diphosphate + Orthophosphate + 3 H+, proton + Magnesium_protoporphyrin  (chloroplast)
   Genes: ATAre_2_1G17310 and ATAre_2_5G21380 and ATAre_2_5G44600

5. Mg-protoporphyrin_IX_magnesio-lyase_d0 (reversible) (MgPPL_h_REV_EXP_2), EC 6.6.1.1
   Adenosine 5-diphosphate + Orthophosphate + 3 H+, proton + Magnesium_protoporphyrin + 643.898 prot_G00338 + 1190.72 prot_G01309 + 357.361 prot_G01483 => H2O, water + Adenosine 5-triphosphate + Magnesium_cation + Protoporphyrin  (chloroplast)
   Genes: ATAre_2_1G17310 and ATAre_2_5G21380 and ATAre_2_5G44600

6. Fe(II):oxygen oxidoreductase; (reversible) (R00078_REV_EXP_1), EC 1.16.3.1
   2 H2O, water + 4 Fe3+ + 0.364046 prot_Q9S756 => O2, oxygen + 4 H+, proton + 4 Fe2+  (chloroplast)
   Genes: At2g40300

7. coproporphyrinogen III oxidase d0 (CPPGO_h_EXP_2), EC 1.3.3.3
   O2, oxygen + 2 H+, proton + Coproporphyrinogen_III + 0.593437 prot_G01112 => 2 H2O, water + Protoporphyrinogen_IX + 2 CO2, carbon dioxide  (chloroplast)
   Genes: ATAre_2_4G13400

8. Fe(II):oxygen oxidoreductase; (reversible) (R00078_REV_EXP_2), EC 1.16.3.1
   2 H2O, water + 4 Fe3+ + 0.355882 prot_Q9SRL5 => O2, oxygen + 4 H+, proton + 4 Fe2+  (chloroplast)
   Genes: At3g11050

9. magnesium-protoporphyrin IX monomethyl ester (oxidative) cyclase (MgPPOR_h1), EC 1.14.13.81
   NADPH + O2, oxygen + H+, proton + Magnesium protoporphyrin monomethyl ester + 1.24699 prot_G00743 => H2O, water + NADP+ + 13(1)-Hydroxy-magnesium-protoporphyrin IX 13-monomethyl ester  (chloroplast)
   Genes: ATAre_2_3G52000

10. Fe(II):oxygen oxidoreductase; (reversible) (R00078_REV_EXP_3), EC 1.16.3.1
   2 H2O, water + 4 Fe3+ + 0.361638 prot_Q9LYN2 => O2, oxygen + 4 H+, proton + 4 Fe2+  (chloroplast)
   Genes: At3g56090

11. magnesium-protoporphyrin IX monomethyl ester (oxidative) cyclase (MgPPOR_h2), EC 1.14.13.81
   NADPH + O2, oxygen + H+, proton + 13(1)-Hydroxy-magnesium-protoporphyrin IX 13-monomethyl ester + 1.24699 prot_G00743 => 2 H2O, water + NADP+ + 13(1)-Oxo-magnesium-protoporphyrin IX 13-monomethyl ester  (chloroplast)
   Genes: ATAre_2_3G52000

12. Fe(II):oxygen oxidoreductase; (reversible) (R00078_REV_EXP_4), EC 1.16.3.1
   2 H2O, water + 4 Fe3+ + 0.353373 prot_Q39101 => O2, oxygen + 4 H+, proton + 4 Fe2+  (chloroplast)
   Genes: At5g01600

13. magnesium-protoporphyrin IX monomethyl ester (oxidative) cyclase (MgPPOR_h3), EC 1.14.13.81
   NADPH + O2, oxygen + 13(1)-Oxo-magnesium-protoporphyrin IX 13-monomethyl ester + 1.24699 prot_G00743 => 2 H2O, water + NADP+ + Divinylprotochlorophyllide  (chloroplast)
   Genes: ATAre_2_3G52000

14. uroporphyrinogen I synthetase d0 (UBIS_h), EC 2.5.1.61
   H2O, water + 4 Porphobilinogen + 37.9433 prot_G01487 => Hydroxymethylbilane + 4 Ammonia  (chloroplast)
   Genes: ATAre_2_5G16970

15. URO-synthase_d0 (UROS_h), EC 4.2.1.75
   Hydroxymethylbilane + 0.00887047 prot_G00610 => H2O, water + Uroporphyrinogen_III  (chloroplast)
   Genes: ATAre_2_2G25770

16. URO-synthase_d0 (reversible) (UROS_h_REV), EC 4.2.1.75
   H2O, water + Uroporphyrinogen_III + 0.00887047 prot_G00610 => Hydroxymethylbilane  (chloroplast)
   Genes: ATAre_2_2G25770

17. uroporphyrinogen III decarboxylase d0 (UPPD_h_EXP_1), EC 4.1.1.37
   4 H+, proton + Uroporphyrinogen_III + 31.9444 prot_G00570 => Coproporphyrinogen_III + 4 CO2, carbon dioxide  (chloroplast)
   Genes: ATAre_2_2G39330

18. uroporphyrinogen III decarboxylase d0 (UPPD_h_EXP_2), EC 4.1.1.37
   4 H+, proton + Uroporphyrinogen_III + 33.8696 prot_G00825 => Coproporphyrinogen_III + 4 CO2, carbon dioxide  (chloroplast)
   Genes: ATAre_2_3G23930

19. chlorophyllide-a:NADP+ 7,8-oxidoreductase (reversible) (R06286_REV_EXP_1), EC 1.3.1.33
   NADPH + 3 H+, proton + Divinylprotochlorophyllide + 172.974 prot_G01158 => NADP+ + Divinyl chlorophyllide a  (chloroplast)
   Genes: ATAre_2_4G34330

20. chlorophyllide-a:NADP+ oxidoreductase (R06272), EC 1.3.1.75
   NADPH + Divinyl chlorophyllide a + 4.80416 prot_G01434 => NADP+ + H+, proton + Chlorophyllide a  (chloroplast)
   Genes: ATAre_2_5G26120

21. chlorophyllide_b_reductase_d0 (reversible) (ChlPLbR_h3_REV), EC 1.1.1.294
   NADH + H+, proton + Chlorophyllide_b + 0.00325619 prot_G01326 => 7(1)-Hydroxychlorophyllide_a + NAD+  (chloroplast)
   Genes: ATAre_2_5G13700

22. chlorophyllide b reductase d0 (ChlPLbR_h3), EC 1.1.1.294
   7(1)-Hydroxychlorophyllide_a + NAD+ + 26.9044 prot_G01326 => NADH + H+, proton + Chlorophyllide_b  (chloroplast)
   Genes: ATAre_2_5G13700

23. chlorophyllide_b_reductase_d0 (reversible) (ChlPLbR_h4_REV), EC 1.1.1.294
   NADPH + H+, proton + Chlorophyllide_b + 25.1595 prot_G01326 => NADP+ + 7(1)-Hydroxychlorophyllide_a  (chloroplast)
   Genes: ATAre_2_5G13700

24. chlorophyllide b reductase d0 (ChlPLbR_h4), EC 1.1.1.294
   NADP+ + 7(1)-Hydroxychlorophyllide_a + 15.8466 prot_G01326 => NADPH + H+, proton + Chlorophyllide_b  (chloroplast)
   Genes: ATAre_2_5G13700

25. chlorophyll synthase (ChlS_h1), EC 2.5.1.62
   H+, proton + Chlorophyllide a + [PR010401] Phytyl_diphosphate + 0.00490092 prot_G00684 => Diphosphate, Pyrophosphate + [PR010401] Chlorophyll_a  (chloroplast)
   Genes: ATAre_2_3G47040

26. chlorophyll synthase (reversible) (ChlS_h1_REV), EC 2.5.1.62
   Diphosphate, Pyrophosphate + [PR010401] Chlorophyll_a + 0.00490092 prot_G00684 => H+, proton + Chlorophyllide a + [PR010401] Phytyl_diphosphate  (chloroplast)
   Genes: ATAre_2_3G47040

27. chlorophyll synthase (ChlS_h2), EC 2.5.1.62
   2 H+, proton + [PR010401] Phytyl_diphosphate + Chlorophyllide_b + 0.00490092 prot_G00684 => Diphosphate, Pyrophosphate + [PR010401] Chlorophyll_b  (chloroplast)
   Genes: ATAre_2_3G47040

28. chlorophyll synthase (reversible) (ChlS_h2_REV), EC 2.5.1.62
   Diphosphate, Pyrophosphate + [PR010401] Chlorophyll_b + 0.00490092 prot_G00684 => 2 H+, proton + [PR010401] Phytyl_diphosphate + Chlorophyllide_b  (chloroplast)
   Genes: ATAre_2_3G47040

29. Fe(II):oxygen oxidoreductase; (R00078_EXP_1), EC 1.16.3.1
   O2, oxygen + 4 H+, proton + 4 Fe2+ + 2.0623 prot_Q9S756 => 2 H2O, water + 4 Fe3+  (chloroplast)
   Genes: At2g40300

30. Fe(II):oxygen oxidoreductase; (R00078_EXP_2), EC 1.16.3.1
   O2, oxygen + 4 H+, proton + 4 Fe2+ + 2.01606 prot_Q9SRL5 => 2 H2O, water + 4 Fe3+  (chloroplast)
   Genes: At3g11050

31. Fe(II):oxygen oxidoreductase; (R00078_EXP_3), EC 1.16.3.1
   O2, oxygen + 4 H+, proton + 4 Fe2+ + 2.04866 prot_Q9LYN2 => 2 H2O, water + 4 Fe3+  (chloroplast)
   Genes: At3g56090

32. Fe(II):oxygen oxidoreductase; (R00078_EXP_4), EC 1.16.3.1
   O2, oxygen + 4 H+, proton + 4 Fe2+ + 2.00185 prot_Q39101 => 2 H2O, water + 4 Fe3+  (chloroplast)
   Genes: At5g01600

33. protoheme ferro-lyase (protoporphyrin-forming) (reversible) (R00310_REV_EXP_1), EC 4.98.1.1
   Heme + 2 H+, proton + 0.0271164 prot_O04921 => Protoporphyrin + Fe2+  (chloroplast)
   Genes: At2g30390

34. protoheme ferro-lyase (protoporphyrin-forming) (R00310_EXP_1), EC 4.98.1.1
   Protoporphyrin + Fe2+ + 183.091 prot_O04921 => Heme + 2 H+, proton  (chloroplast)
   Genes: At2g30390

35. protoheme ferro-lyase (protoporphyrin-forming) (reversible) (R00310_REV_EXP_2), EC 4.98.1.1
   Heme + 2 H+, proton + 0.02492 prot_P42043 => Protoporphyrin + Fe2+  (chloroplast)
   Genes: At5g26030

36. protoheme ferro-lyase (protoporphyrin-forming) (R00310_EXP_2), EC 4.98.1.1
   Protoporphyrin + Fe2+ + 40.071 prot_P42043 => Heme + 2 H+, proton  (chloroplast)
   Genes: At5g26030

37. Chlorophyllide-a:NADP+ 7,8-oxidoreductase (reversible) (R03845_REV_EXP_1), EC 1.3.1.33
   NADPH + H+, proton + Protochlorophyllide + 60.803 prot_G01158 => NADP+ + Chlorophyllide a  (chloroplast)
   Genes: ATAre_2_4G34330

38. Chlorophyllide-a:NADP+ 7,8-oxidoreductase (R03845_EXP_1), EC 1.3.1.33
   NADP+ + Chlorophyllide a + 172.974 prot_G01158 => NADPH + H+, proton + Protochlorophyllide  (chloroplast)
   Genes: ATAre_2_4G34330

39. Chlorophyllide-a:NADP+ 7,8-oxidoreductase (reversible) (R03845_REV_EXP_2), EC 1.3.1.33
   NADPH + H+, proton + Protochlorophyllide + 61.5135 prot_G01204 => NADP+ + Chlorophyllide a  (chloroplast)
   Genes: ATAre_2_5G52500

40. Chlorophyllide-a:NADP+ 7,8-oxidoreductase (R03845_EXP_2), EC 1.3.1.33
   NADP+ + Chlorophyllide a + 174.995 prot_G01204 => NADPH + H+, proton + Protochlorophyllide  (chloroplast)
   Genes: ATAre_2_5G52500

41. L-glutamate-semialdehyde: NADP+ oxidoreductase(L-glutamyl-tRNA(Glu)-forming) (R04109), EC 1.2.1.70
   NADPH + H+, proton + L-Glutamyl-tRNA(Glu) + 0.448082 prot_standard => NADP+ + S-4-Amino-5-oxopentanoate + tRNA(Glu)  (chloroplast)

42. (S)-4-Amino-5-oxopentanoate 4,5-aminomutase (R02272_EXP_1), EC 5.4.3.8
   S-4-Amino-5-oxopentanoate + 12.1737 prot_G00803 => 5-Aminolevulinate  (chloroplast)
   Genes: ATAre_2_3G44080

43. porphobilinogen synthase (PPBS_h), EC 4.2.1.24
   2 5-Aminolevulinate + 0.671394 prot_G00047 => 2 H2O, water + H+, proton + Porphobilinogen  (chloroplast)
   Genes: ATAre_2_1G61870

44. chlorophyllide-a:NADP+ oxidoreductase (reversible) (R06272_REV), EC 1.3.1.75
   NADP+ + H+, proton + Chlorophyllide a + 5.10403 prot_G01434 => NADPH + Divinyl chlorophyllide a  (chloroplast)
   Genes: ATAre_2_5G26120

45. chlorophyllide-a:NADP+ 7,8-oxidoreductase (R06286_EXP_1), EC 1.3.1.33
   NADP+ + Divinyl chlorophyllide a + 172.974 prot_G01158 => NADPH + 3 H+, proton + Divinylprotochlorophyllide  (chloroplast)
   Genes: ATAre_2_4G34330

46. chlorophyllide-a:NADP+ 7,8-oxidoreductase (reversible) (R06286_REV_EXP_2), EC 1.3.1.33
   NADPH + 3 H+, proton + Divinylprotochlorophyllide + 174.995 prot_G01204 => NADP+ + Divinyl chlorophyllide a  (chloroplast)
   Genes: ATAre_2_5G52500

47. chlorophyllide-a:NADP+ 7,8-oxidoreductase (R06286_EXP_2), EC 1.3.1.33
   NADP+ + Divinyl chlorophyllide a + 174.995 prot_G01204 => NADPH + 3 H+, proton + Divinylprotochlorophyllide  (chloroplast)
   Genes: ATAre_2_5G52500

48. chlorophyllide-a:NADP+ oxidoreductase (R06896), EC 1.3.1.75
   NADPH + H+, proton + Divinylprotochlorophyllide + 4.80416 prot_G01434 => NADP+ + Protochlorophyllide  (chloroplast)
   Genes: ATAre_2_5G26120

49. chlorophyllide-a,NADPH:oxygen 7(1)-oxidoreductase (hydroxylating) (R08203), EC 1.14.13.122
   NADPH + O2, oxygen + H+, proton + Chlorophyllide a + 1.32186 prot_G00188 => H2O, water + NADP+ + 7(1)-Hydroxychlorophyllide_a  (chloroplast)
   Genes: ATAre_2_1G42390

50. 7(1)-hydroxychlorophyllide-a,NADPH:oxygen 7(1)-oxidoreductase (R08204), EC 1.14.13.122
   NADPH + O2, oxygen + H+, proton + 7(1)-Hydroxychlorophyllide_a + 1.32186 prot_G00188 => 2 H2O, water + NADP+ + Chlorophyllide_b  (chloroplast)
   Genes: ATAre_2_1G42390

51. chlorophyllide-a oxygenase (R10080), EC 1.14.13.122
   2 NADPH + 2 O2, oxygen + 2 H+, proton + Chlorophyllide a + 1.32186 prot_G00188 => 3 H2O, water + 2 NADP+ + Chlorophyllide_b  (chloroplast)
   Genes: ATAre_2_1G42390

52. (S)-4-Amino-5-oxopentanoate 4,5-aminomutase (R02272_EXP_2), EC 5.4.3.8
   S-4-Amino-5-oxopentanoate + 12.2257 prot_G01518 => 5-Aminolevulinate  (chloroplast)
   Genes: ATAre_2_5G61620

53. L-glutamate-semialdehyde: NADP+ oxidoreductase(L-glutamyl-tRNA(Glu)-forming) (reversible) (R04109_REV), EC 1.2.1.70
   NADP+ + S-4-Amino-5-oxopentanoate + 0.448082 prot_standard + tRNA(Glu) => NADPH + H+, proton + L-Glutamyl-tRNA(Glu)  (chloroplast)

54. glutamate-tRNA synthetase (GtRNAS_h), EC 6.1.1.17
   Adenosine 5-triphosphate + Glutamate + 0.448082 prot_standard + tRNA(Glu) => Adenosine 5-monophosphate + Diphosphate, Pyrophosphate + L-Glutamyl-tRNA(Glu)  (chloroplast)

55. chlorophyllide_b_reductase_d0 (reversible) (ChlPLbR_h1_REV), EC 1.1.1.294
   NADH + [PR010401] Chlorophyll_b + 0.00325619 prot_G01326 => 7(1)-Hydroxychlorophyll_a + NAD+  (chloroplast)
   Genes: ATAre_2_5G13700

56. chlorophyllide b reductase d0 (ChlPLbR_h1), EC 1.1.1.294
   7(1)-Hydroxychlorophyll_a + NAD+ + 26.9044 prot_G01326 => NADH + [PR010401] Chlorophyll_b  (chloroplast)
   Genes: ATAre_2_5G13700

57. chlorophyllide_b_reductase_d0 (reversible) (ChlPLbR_h2_REV), EC 1.1.1.294
   NADPH + [PR010401] Chlorophyll_b + 25.1595 prot_G01326 => NADP+ + 7(1)-Hydroxychlorophyll_a  (chloroplast)
   Genes: ATAre_2_5G13700

58. chlorophyllide b reductase d0 (ChlPLbR_h2), EC 1.1.1.294
   NADP+ + 7(1)-Hydroxychlorophyll_a + 15.8466 prot_G01326 => NADPH + [PR010401] Chlorophyll_b  (chloroplast)
   Genes: ATAre_2_5G13700

59. protoporphyrinogen-IX:oxygen oxidoreductase (R03222), EC 1.3.3.4
   3 O2, oxygen + Protoporphyrinogen_IX + 2.22611 prot_G01143 => 3 Hydrogen peroxide + Protoporphyrin  (chloroplast)
   Genes: ATAre_2_4G11760

60. S-adenosyl-L-methionine:magnesium-protoporphyrin-IX O-methyltransferase (R04237), EC 2.1.1.11
   Magnesium_protoporphyrin + S-Adenosylmethionine + 55.8611 prot_G01005 => Magnesium protoporphyrin monomethyl ester + Adenosylhomocysteine  (chloroplast)
   Genes: ATAre_2_4G31880

61. S-adenosyl-L-methionine:magnesium-protoporphyrin-IX O-methyltransferase (reversible) (R04237_REV), EC 2.1.1.11
   Magnesium protoporphyrin monomethyl ester + Adenosylhomocysteine + 55.8611 prot_G01005 => Magnesium_protoporphyrin + S-Adenosylmethionine  (chloroplast)
   Genes: ATAre_2_4G31880

Genes: ATAre_2_1G12360, ATAre_2_4G13400, ATAre_2_5G13700, ATAre_2_3G47040, ATAre_2_1G17310, ATAre_2_4G25940, ATAre_2_5G21380, ATAre_2_5G44600, ATAre_2_3G52000, ATAre_2_1G61870, At2g40300, At3g11050, At3g56090, At5g01600, At2g30390, At5g26030, ATAre_2_3G44080, ATAre_2_5G61620, ATAre_2_4G11760, ATAre_2_4G34330, ATAre_2_5G52500, ATAre_2_4G31880, ATAre_2_5G26120, ATAre_2_1G42390, ATAre_2_5G16970, ATAre_2_2G39330, ATAre_2_3G23930, ATAre_2_2G25770